One subsystem of AU3 (SystemsBioinformatics/pub-data), a genome-scale metabolic model of Lactiplantibacillus plantarum WCFS1: 18 reactions and 23 genes.

1. D-Glyceraldehyde dehydrogenase, EC 1.2.1.3
   NAD+ + H2O + D-Glyceraldehyde <=> NADH + (R)-Glycerate + 2 H+  (cytosol)
   Genes: (lp_0047) or (lp_3092)

2. Pyruvate dehydrogenase (dihydrolipoamide dehydrogenase) reversible, EC 1.8.1, 1.8.1.4
   Dihydrolipoamide C8H17NOS2 + NAD+ => H+ + NADH + Lipoamide C8H15NOS2  (cytosol)
   Genes: lp_2151

3. N4 AcetylaminobutanalNAD oxidoreductase, EC 1.2.1.3
   NAD+ + N4 Acetylaminobutanal C6H11NO2 + H2O => 4 Acetamidobutanoate C6H10NO3 + 2 H+ + NADH  (cytosol)
   Genes: lp_0047

4. Methylmalonate semialdehyde dehydrogenase, EC 1.2.1.27
   CoA + NAD+ + 2-Methyl-3-oxopropanoate => Propanoyl-CoA + NADH + CO2  (cytosol)
   Genes: lp_3092

5. Propionyl-CoA carboxylase, EC 6.4.1.3
   Propanoyl-CoA + ATP C10H12N5O13P3 + Bicarbonate => H+ + Phosphate + ADP C10H12N5O10P2 + (S)-Methylmalonyl-CoA  (cytosol)
   Genes: (lp_1679 and lp_1676) or (lp_1679 and lp_0362) or (lp_1676 and lp_0591) or (lp_0362 and lp_0591)

6. Methylmalonate-semialdehyde dehydrogenase (malonic semialdehyde), EC 1.2.1, 1.2.1.18, 1.2.1.27
   Malonate semialdehyde + NAD+ + CoA => CO2 + Acetyl-CoA + NADH  (cytosol)
   Genes: lp_3092

7. Hydroxymethylglutaryl CoA synthase, EC 2.3.3.10
   CoA + H+ + Hydroxymethylglutaryl CoA C27H39N7O20P3S <=> Acetyl-CoA + H2O + Acetoacetyl-CoA  (cytosol)
   Genes: lp_2067

8. 3-hydroxyisobutyrate dehydrogenase, EC 1.1.1.35
   NAD+ + 3-Hydroxy-2-methylpropanoate => H+ + NADH + (S)-Methylmalonate semialdehyde  (cytosol)
   Genes: lp_2548

9. L-aspartate oxidase, EC 1.4.3.16, 1.4.3.2
   O2 + H2O + L-Aspartate => Hydrogen peroxide + Ammonium + Oxaloacetate  (cytosol)
   Genes: (lp_0952) or (lp_0055) or (lp_3125) or (lp_1113) or (lp_2733) or (lp_2732) or (lp_3244) or (lp_0244) or (lp_3491) or (lp_0127) or (lp_1425) or (lp_1424)

10. Glycine-cleavage complex, EC 1.8.1.4
   Dihydrolipolprotein H2S2X + NAD+ => NADH + Lipoylprotein S2X + H+  (cytosol)
   Genes: lp_2151

11. 3-Methylbutanoyl-CoA:(acceptor) 2,3-oxidoreductase, EC 1.3.8.4, 1.3.8.7, 1.3.99.10
   FAD + Isovaleryl-CoA <=> FADH2 + 3-Methylbut-2-enoyl-CoA  (cytosol)
   Genes: lp_0163

12. Aminobutyraldehyde dehydrogenase, EC 1.2.1.-, 1.2.1.19, 1.2.1.3
   H2O + NAD+ + 4-Aminobutanal => NADH + 2 H+ + 4-Aminobutanoate  (cytosol)
   Genes: (lp_0047) or (lp_3092)

13. Imidazole acetaldeyde dehydrogenase, EC 1.2.1.3
   NAD+ + H2O + Imidazole-4-acetaldehyde => 2 H+ + NADH + Imidazole-4-acetate  (cytosol)
   Genes: lp_0047

14. Aldehyde dehydrogenase (indole-3-acetaldehyde, NAD), EC 1.2.1.3
   NAD+ + Indole 3 acetaldehyde C10H9NO + H2O => 2 H+ + NADH + Indole 3 acetate C10H8NO2  (cytosol)
   Genes: lp_0047

15. Leucine transaminase, EC 2.6.1.42, 2.6.1.6, 2.6.1.67
   2-Oxoglutarate + L-Leucine <=> 4-Methyl-2-oxopentanoate + L-Glutamate  (cytosol)
   Genes: lp_2390

16. Leucine transaminase (irreversible), EC 2.6.1.42, 2.6.1.6, 2.6.1.67
   L-Glutamate + 4-Methyl-2-oxopentanoate => L-Leucine + 2-Oxoglutarate  (cytosol)
   Genes: lp_2390

17. Isoleucine transaminase, EC 2.6.1.42
   2-Oxoglutarate + L-Isoleucine <=> L-Glutamate + (S)-3-Methyl-2-oxopentanoate  (cytosol)
   Genes: lp_2390

18. Valine transaminase, EC 2.6.1.42, 2.6.1.6
   2-Oxoglutarate + L-Valine <=> 3-Methyl-2-oxobutanoate + L-Glutamate  (cytosol)
   Genes: lp_2390

Subsystem: map00280